# Riboflavin metabolism - Bartonella henselae BM1374163
KEGG pathway bhn00740
Organism: Bartonella henselae BM1374163 (Prokaryotes > Bacteria > Alphaproteobacteria > Bartonella)
Genes are placed on KEGG's reference pathway by orthology. The organism may not use every step.
Only part of this genome's gene assignments is listed here.
Class: Metabolism > Metabolism of cofactors and vitamins

[Riboflavin biosynthesis, plants and bacteria, GTP => riboflavin/FMN/FAD (module M00125, partly present)]
1. GTP => 2,5-Diamino-6-(5-phospho-D-ribosylamino)pyrimidin-4(3H)-one. GTP + 4 H2O <=> Formate + 2,5-Diamino-6-(5-phospho-D-ribosylamino)pyrimidin-4(3H)-one + 2 Orthophosphate (R00425, EC 3.5.4.25). Catalysed by 3,4-dihydroxy 2-butanone 4-phosphate synthase / GTP cyclohydrolase II: ribA (PRJBM_00439).
2. 2,5-Diamino-6-(5-phospho-D-ribosylamino)pyrimidin-4(3H)-one => 5-Amino-6-(5'-phosphoribosylamino)uracil. 2,5-Diamino-6-(5-phospho-D-ribosylamino)pyrimidin-4(3H)-one + H2O <=> 5-Amino-6-(5'-phosphoribosylamino)uracil + Ammonia (R03459, EC 3.5.4.26). Catalysed by diaminohydroxyphosphoribosylaminopyrimidine deaminase / 5-amino-6-(5-phosphoribosylamino)uracil reductase: ribD (PRJBM_00745).
3. 5-Amino-6-(5'-phosphoribosylamino)uracil => 5-Amino-6-(5'-phospho-D-ribitylamino)uracil. 5-Amino-6-(5'-phospho-D-ribitylamino)uracil + NADP+ <=> 5-Amino-6-(5'-phosphoribosylamino)uracil + NADPH + H+ (R03458, EC 1.1.1.193). Catalysed by diaminohydroxyphosphoribosylaminopyrimidine deaminase / 5-amino-6-(5-phosphoribosylamino)uracil reductase: ribD.
4. 5-Amino-6-(5'-phospho-D-ribitylamino)uracil => 5-Amino-6-(1-D-ribitylamino)uracil. Reaction R07280.
5. New starting compound: D-Ribulose 5-phosphate => L-3,4-Dihydroxybutan-2-one 4-phosphate. D-Ribulose 5-phosphate <=> L-3,4-Dihydroxybutan-2-one 4-phosphate + Formate (R07281, EC 4.1.99.12). Catalysed by 3,4-dihydroxy 2-butanone 4-phosphate synthase / GTP cyclohydrolase II: ribA.
6. 5-Amino-6-(1-D-ribitylamino)uracil + L-3,4-Dihydroxybutan-2-one 4-phosphate => 6,7-Dimethyl-8-(D-ribityl)lumazine. 5-Amino-6-(1-D-ribitylamino)uracil + L-3,4-Dihydroxybutan-2-one 4-phosphate <=> 6,7-Dimethyl-8-(D-ribityl)lumazine + 2 H2O + Orthophosphate (R04457, EC 2.5.1.78). Catalysed by 6,7-dimethyl-8-ribityllumazine synthase: ribH (PRJBM_00747).
7. 6,7-Dimethyl-8-(D-ribityl)lumazine => Riboflavin. 2 6,7-Dimethyl-8-(D-ribityl)lumazine <=> Riboflavin + 5-Amino-6-(1-D-ribitylamino)uracil (R00066, EC 2.5.1.9). Catalysed by riboflavin synthase: ribE (PRJBM_00746).
8. Riboflavin => FMN. ATP + Riboflavin <=> ADP + FMN (R00549, EC 2.7.1.26). Catalysed by riboflavin kinase / FMN adenylyltransferase: ribF (PRJBM_01301).
9. FMN => FAD. ATP + FMN <=> Diphosphate + FAD (R00161, EC 2.7.7.2). Catalysed by riboflavin kinase / FMN adenylyltransferase: ribF.
